A KEGG organism pathway
Organism: Caulobacter sp. FWC26 (Prokaryotes > Bacteria > Alphaproteobacteria > Caulobacter)
The steps and any description are KEGG's general ones. This genome's genes are matched to them by orthology.
Only part of this genome's gene assignments is listed here.

[Reactions]
- Daidzin => Daidzein. Daidzin + H2O <=> Daidzein + beta-D-Glucose (R13051, EC 3.2.1.21). Catalysed by beta-glucosidase: CSW63_06175, CSW63_08145, CSW63_10125, CSW63_12160, CSW63_15060, CSW63_15065, CSW63_17825, CSW63_18290, CSW63_19160; beta-glucosidase: CSW63_09660, CSW63_21655.
- Genistin => Genistein. Genistin + H2O <=> Genistein + beta-D-Glucose (R13052, EC 3.2.1.21). Catalysed by beta-glucosidase: CSW63_06175, CSW63_08145, CSW63_10125, CSW63_12160, CSW63_15060, CSW63_15065, CSW63_17825, CSW63_18290, CSW63_19160; beta-glucosidase: CSW63_09660, CSW63_21655.
- Isoquercitrin => Quercetin. Isoquercitrin + H2O <=> Quercetin + beta-D-Glucose (R13065, EC 3.2.1.21). Catalysed by beta-glucosidase: CSW63_06175, CSW63_08145, CSW63_10125, CSW63_12160, CSW63_15060, CSW63_15065, CSW63_17825, CSW63_18290, CSW63_19160; beta-glucosidase: CSW63_09660, CSW63_21655.
- Naringenin 7-O-beta-D-glucoside => Naringenin. Naringenin 7-O-beta-D-glucoside + H2O <=> Naringenin + beta-D-Glucose (R13081, EC 3.2.1.21). Catalysed by beta-glucosidase: CSW63_06175, CSW63_08145, CSW63_10125, CSW63_12160, CSW63_15060, CSW63_15065, CSW63_17825, CSW63_18290, CSW63_19160; beta-glucosidase: CSW63_09660, CSW63_21655.

The pathway described above: Degradation of flavonoids - Caulobacter sp. FWC26
KEGG pathway cauf00946
Class: Metabolism > Biosynthesis of other secondary metabolites
